Metabolic pathways - Enterobacter roggenkampii 35734 (part 6 of 7)
KEGG pathway ecls01100
Organism: Enterobacter roggenkampii 35734 (Prokaryotes > Bacteria > Enterobacteria > Enterobacter)
Derived from the reference map by orthology, which does not show that the pathway is active here.
Only part of this genome's gene assignments is listed here.

Further reactions:
* Hypoxanthine <=> Deoxyinosine. Deoxyinosine + Orthophosphate <=> Hypoxanthine + 2-Deoxy-D-ribose 1-phosphate (R02748, EC 2.4.2.1). Catalysed by purine-nucleoside phosphorylase: deoD.
* Dimethylallyl diphosphate <=> tRNA containing 6-isopentenyladenosine. Dimethylallyl diphosphate + tRNA adenine <=> Diphosphate + tRNA containing 6-isopentenyladenosine (R01122, EC 2.5.1.75). Catalysed by tRNA dimethylallyltransferase: miaA (LI67_003120).
* 3-Methyl-2-oxobutanoic acid <=> L-Valine. L-Valine + Pyruvate <=> 3-Methyl-2-oxobutanoic acid + L-Alanine (R01215, EC 2.6.1.66). Catalysed by valine--pyruvate aminotransferase: avtA (LI67_001730); alanine-synthesizing transaminase: LI67_016610.
* 2-Oxobutanoate <=> Propanoyl-CoA. 2-Oxobutanoate + CoA <=> Propanoyl-CoA + Formate (R06987, EC 2.3.1.54). Catalysed by formate C-acetyltransferase: LI67_008350, LI67_021100.
* D-Fructose 1-phosphate <=> Glycerone phosphate. D-Fructose 1-phosphate <=> Glycerone phosphate + D-Glyceraldehyde (R02568, EC 4.1.2.13). Catalysed by fructose-bisphosphate aldolase, class II: LI67_002635, LI67_019645; fructose-bisphosphate aldolase, class I: LI67_015915.
* D-Fructose 1-phosphate <=> D-Fructose 1,6-bisphosphate. ATP + D-Fructose 1-phosphate <=> ADP + D-Fructose 1,6-bisphosphate (R13203, EC 2.7.1.56). Catalysed by 1-phosphofructokinase: fruK (LI67_016235).
* D-Mannose <=> D-Mannose 6-phosphate. Protein N(pi)-phospho-L-histidine + D-Mannose <=> Protein histidine + D-Mannose 6-phosphate (R02630, EC 2.7.1.191). Catalysed by mannose PTS system EIIAB component: LI67_012540.
* alpha-D-Glucose <=> beta-D-Glucose (R01602, EC 5.1.3.3). Catalysed by aldose 1-epimerase: galM.
* beta-D-Glucose <=> beta-D-Glucose 6-phosphate. ATP + beta-D-Glucose <=> ADP + beta-D-Glucose 6-phosphate (R01600, EC 2.7.1.2). Catalysed by glucokinase: glk.
* alpha-D-Glucose 6-phosphate <=> alpha-D-Glucose. Protein N(pi)-phospho-L-histidine + D-Glucose <=> Protein histidine + alpha-D-Glucose 6-phosphate (R02738, EC 2.7.1.199). Catalysed by sugar PTS system EIIA component: LI67_017325; glucose PTS system EIICB or EIICBA component: LI67_009675; maltose/glucose PTS system EIICB component: LI67_010750, LI67_017900, LI67_019090; glucose PTS system EIICBA or EIICB component: LI67_006330.
* CTP <=> CMP. CTP + H2O <=> CMP + Diphosphate (R00515, EC 3.6.1.65, 3.6.1.9). Catalysed by nucleoside triphosphate diphosphatase: mazG; (d)CTP diphosphatase: LI67_010015.
* CMP <=> Cytosine. CMP + H2O <=> Cytosine + D-Ribose 5-phosphate (R00510, EC 3.2.2.10). Catalysed by pyrimidine/purine-5'-nucleotide nucleosidase: LI67_019180.
* CMP <=> Cytidine. CMP + H2O <=> Cytidine + Orthophosphate (R00511, EC 3.1.3.5). Catalysed by 5'-nucleotidase: LI67_007130; 5'/3'-nucleotidase: surE; 5'-nucleotidase / UDP-sugar diphosphatase: ushA.
* Uridine <=> Uracil. Uridine + H2O <=> Uracil + D-Ribose (R01080, EC 3.2.2.3, 3.2.2.8). Catalysed by pyrimidine-specific ribonucleoside hydrolase: rihA (LI67_007035).
* Uracil <=> Cytosine. Cytosine + H2O <=> Uracil + Ammonia (R00974, EC 3.5.4.1). Catalysed by cytosine/creatinine deaminase: LI67_022420.
* Cytidine <=> Cytosine. Cytidine + H2O <=> Cytosine + D-Ribose (R02137, EC 3.2.2.8). Catalysed by pyrimidine-specific ribonucleoside hydrolase: rihA.
* CDP <=> CMP. ATP + CMP <=> ADP + CDP (R00512, EC 2.7.4.25). Catalysed by CMP/dCMP kinase: cmk (LI67_008380).
* dCTP <=> dCMP. dCTP + H2O <=> dCMP + Diphosphate (R01668, EC 3.6.1.65). Catalysed by (d)CTP diphosphatase: LI67_010015.
* dCTP <=> dUTP. dCTP + H2O <=> dUTP + Ammonia (R02325, EC 3.5.4.13). Catalysed by dCTP deaminase: LI67_015840.
* dUDP <=> dUMP. ATP + dUMP <=> ADP + dUDP (R02098, EC 2.7.4.9). Catalysed by dTMP kinase: LI67_009660.
* Cadaverine <=> 5-Aminopentanal. Cadaverine + H2O + Oxygen <=> 5-Aminopentanal + Ammonia + Hydrogen peroxide (R06740, EC 1.4.3.21). Catalysed by primary-amine oxidase: tynA (LI67_015505).
* L-Serine <=> D-Serine (R00589, EC 5.1.1.10). Catalysed by amino-acid racemase: LI67_019375.
* D-Serine <=> Pyruvate. D-Serine <=> Pyruvate + Ammonia (R00221, EC 4.3.1.18). Catalysed by D-serine dehydratase: LI67_001000.
* L-Serine <=> Dehydroalanine. L-Serine <=> Dehydroalanine + H2O (R00590, EC 4.3.1.17). Catalysed by L-serine dehydratase: LI67_012555, LI67_019190.
* L-Serine <=> L-Cysteine. L-Serine + Hydrogen sulfide <=> L-Cysteine + H2O (R00891, EC 4.2.1.22). Catalysed by cystathionine beta-synthase: LI67_010435.
* L-Serine <=> 5,10-Methylenetetrahydromethanopterin. L-Serine + 5,6,7,8-Tetrahydromethanopterin <=> 5,10-Methylenetetrahydromethanopterin + Glycine + H2O (R09099, EC 2.1.2.1). Catalysed by glycine hydroxymethyltransferase: LI67_018005.
* D-Glycerate <=> 2-Hydroxy-3-oxopropanoate. D-Glycerate + NAD+ <=> 2-Hydroxy-3-oxopropanoate + NADH + H+ (R01745, EC 1.1.1.60). Catalysed by 2-hydroxy-3-oxopropionate reductase: garR (LI67_021150).
* D-Glycerate <=> 2-Hydroxy-3-oxopropanoate. D-Glycerate + NADP+ <=> 2-Hydroxy-3-oxopropanoate + NADPH + H+ (R01747, EC 1.1.1.60). Catalysed by 2-hydroxy-3-oxopropionate reductase: garR.
* Chitin <=> N-Acetyl-D-glucosamine. Chitin + H2O <=> N-Acetyl-D-glucosamine + Chitin (R01206, EC 3.2.1.14). Catalysed by chitinase: LI67_008175.
* Chitin <=> Chitobiose. Chitin + H2O <=> Chitobiose + Chitin (R02334, EC 3.2.1.14). Catalysed by chitinase: LI67_008175.
* Chitobiose <=> N-Acetyl-D-glucosamine. Chitobiose + H2O <=> 2 N-Acetyl-D-glucosamine (R00022, EC 3.2.1.52). Catalysed by beta-N-acetylhexosaminidase: LI67_009700; hexosaminidase: LI67_003515.
* Uroporphyrinogen I <=> Coproporphyrinogen I. Uroporphyrinogen I <=> Coproporphyrinogen I + 4 CO2 (R04972, EC 4.1.1.37). Catalysed by uroporphyrinogen decarboxylase: hemE.
* Hydroxyproline <=> L-1-Pyrroline-3-hydroxy-5-carboxylate. Hydroxyproline + NAD+ <=> L-1-Pyrroline-3-hydroxy-5-carboxylate + NADH + H+ (R03291, EC 1.5.1.2). Catalysed by pyrroline-5-carboxylate reductase: LI67_005685.
* Hydroxyproline <=> L-1-Pyrroline-3-hydroxy-5-carboxylate. Hydroxyproline + NADP+ <=> L-1-Pyrroline-3-hydroxy-5-carboxylate + NADPH + H+ (R03293, EC 1.5.1.2). Catalysed by pyrroline-5-carboxylate reductase: LI67_005685.
* alpha-D-Ribose 1-phosphate <=> D-Ribose 5-phosphate (R01057, EC 5.4.2.2). Catalysed by phosphoglucomutase: LI67_007195.
* UMP <=> UTP. UTP + H2O <=> UMP + Diphosphate (R00662, EC 3.6.1.9). Catalysed by nucleoside triphosphate diphosphatase: mazG.
* UMP <=> Uridine. UMP + H2O <=> Uridine + Orthophosphate (R00963, EC 3.1.3.5). Catalysed by 5'-nucleotidase: LI67_007130; 5'/3'-nucleotidase: surE; 5'-nucleotidase / UDP-sugar diphosphatase: ushA.
* UMP <=> Uracil. UMP + Diphosphate <=> Uracil + 5-Phospho-alpha-D-ribose 1-diphosphate (R00966, EC 2.4.2.9). Catalysed by uracil phosphoribosyltransferase: upp (LI67_017510).
* UMP <=> Uracil. UMP + H2O <=> Uracil + D-Ribose 5-phosphate (R12955, EC 3.2.2.10). Catalysed by pyrimidine/purine-5'-nucleotide nucleosidase: LI67_019180.
* Riboflavin <=> FMN. FMN + H2O <=> Riboflavin + Orthophosphate (R00548, EC 3.1.3.102, 3.1.3.2). Catalysed by acid phosphatase (class B): aphA (LI67_002505); FMN hydrolase / 5-amino-6-(5-phospho-D-ribitylamino)uracil phosphatase: LI67_007945; FMN hydrolase / 5-amino-6-(5-phospho-D-ribitylamino)uracil phosphatase: LI67_023430.
* Thiamin diphosphate <=> Thiamin triphosphate. Thiamin diphosphate + ADP <=> Thiamin triphosphate + AMP (R11319, EC 2.7.4.3). Catalysed by adenylate kinase: adk.
* myo-Inositol <=> 2,4,6/3,5-Pentahydroxycyclohexanone. myo-Inositol + NAD+ <=> 2,4,6/3,5-Pentahydroxycyclohexanone + NADH + H+ (R01183, EC 1.1.1.18). Catalysed by myo-inositol 2-dehydrogenase / D-chiro-inositol 1-dehydrogenase: LI67_017605.
* 2-Polyprenyl-6-methoxy-1,4-benzoquinone <=> 2-Polyprenyl-3-methyl-6-methoxy-1,4-benzoquinone. 2-Polyprenyl-6-methoxy-1,4-benzoquinone + S-Adenosyl-L-methionine <=> 2-Polyprenyl-3-methyl-6-methoxy-1,4-benzoquinone + S-Adenosyl-L-homocysteine (R08774). Catalysed by demethylmenaquinone methyltransferase / 2-methoxy-6-polyprenyl-1,4-benzoquinol methylase: ubiE.
* 2-Polyprenyl-3-methyl-6-methoxy-1,4-benzoquinone <=> 2-Polyprenyl-3-methyl-5-hydroxy-6-methoxy-1,4-benzoquinone. 2-Polyprenyl-3-methyl-6-methoxy-1,4-benzoquinone + Reduced acceptor + Oxygen <=> 2-Polyprenyl-3-methyl-5-hydroxy-6-methoxy-1,4-benzoquinone + Acceptor + H2O (R08775, EC 1.14.13.-). Catalysed by 3-demethoxyubiquinol 3-hydroxylase: ubiF.
* Links Ubiquinol and Ubiquinone. 2 Ubiquinol + Oxygen + 4 H+ <=> 2 Ubiquinone + 2 H2O + 4 H+ (R11325, EC 7.1.1.7). Catalysed by cytochrome bd ubiquinol oxidase subunit I: LI67_007335.
* L-Homocysteine <=> L-Methionine. S-Methyl-L-methionine + L-Homocysteine <=> 2 L-Methionine (R11063, EC 2.1.1.10). Catalysed by homocysteine S-methyltransferase: LI67_005575.
* meso-2,6-Diaminoheptanedioate <=> UDP-N-acetylmuramoyl-L-alanyl-gamma-D-glutamyl-meso-2,6-diaminopimelate. ATP + UDP-N-acetylmuramoyl-L-alanyl-D-glutamate + meso-2,6-Diaminoheptanedioate <=> ADP + Orthophosphate + UDP-N-acetylmuramoyl-L-alanyl-gamma-D-glutamyl-meso-2,6-diaminopimelate (R02788, EC 6.3.2.13). Catalysed by UDP-N-acetylmuramoyl-L-alanyl-D-glutamate--2,6-diaminopimelate ligase: murE (LI67_004620).
* UDP-N-acetylmuramoyl-L-alanyl-gamma-D-glutamyl-meso-2,6-diaminopimelate <=> UDP-N-acetylmuramoyl-L-alanyl-D-glutamyl-6-carboxy-L-lysyl-D-alanyl-D-alanine. ATP + UDP-N-acetylmuramoyl-L-alanyl-gamma-D-glutamyl-meso-2,6-diaminopimelate + D-Alanyl-D-alanine <=> ADP + Orthophosphate + UDP-N-acetylmuramoyl-L-alanyl-D-glutamyl-6-carboxy-L-lysyl-D-alanyl-D-alanine (R04617, EC 6.3.2.10). Catalysed by UDP-N-acetylmuramoyl-tripeptide--D-alanyl-D-alanine ligase: murF (LI67_004625).
* UDP-N-acetylmuramoyl-L-alanyl-D-glutamyl-6-carboxy-L-lysyl-D-alanyl-D-alanine <=> Undecaprenyl-diphospho-N-acetylmuramoyl-L-alanyl-D-glutamyl-meso-2,6-diaminopimeloyl-D-alanyl-D-alanine. UDP-N-acetylmuramoyl-L-alanyl-D-glutamyl-6-carboxy-L-lysyl-D-alanyl-D-alanine + di-trans,poly-cis-Undecaprenyl phosphate <=> UMP + Undecaprenyl-diphospho-N-acetylmuramoyl-L-alanyl-D-glutamyl-meso-2,6-diaminopimeloyl-D-alanyl-D-alanine (R05630, EC 2.7.8.13). Catalysed by phospho-N-acetylmuramoyl-pentapeptide-transferase: mraY (LI67_004630).
* Undecaprenyl-diphospho-N-acetylmuramoyl-L-alanyl-D-glutamyl-meso-2,6-diaminopimeloyl-D-alanyl-D-alanine <=> Undecaprenyl-diphospho-N-acetylmuramoyl-(N-acetylglucosamine)-L-alanyl-D-glutamyl-meso-2,6-diaminopimeloyl-D-alanyl-D-alanine. Undecaprenyl-diphospho-N-acetylmuramoyl-L-alanyl-D-glutamyl-meso-2,6-diaminopimeloyl-D-alanyl-D-alanine + UDP-N-acetyl-alpha-D-glucosamine <=> Undecaprenyl-diphospho-N-acetylmuramoyl-(N-acetylglucosamine)-L-alanyl-D-glutamyl-meso-2,6-diaminopimeloyl-D-alanyl-D-alanine + UDP (R05032, EC 2.4.1.227). Catalysed by UDP-N-acetylglucosamine--N-acetylmuramyl-(pentapeptide) pyrophosphoryl-undecaprenol N-acetylglucosamine transferase: murG (LI67_004645).
* UDP-glucose <=> D-Glucose 1-phosphate. UDP-glucose + H2O <=> UMP + D-Glucose 1-phosphate (R00287, EC 3.6.1.9). Catalysed by nucleoside triphosphate diphosphatase: mazG.
* Sucrose <=> D-Glucose + D-Fructose. Sucrose + H2O <=> D-Fructose + D-Glucose (R00801, EC 3.2.1.26). Catalysed by beta-fructofuranosidase: LI67_014330.
* alpha,alpha-Trehalose <=> D-Glucose. alpha,alpha-Trehalose + H2O <=> 2 D-Glucose (R00010, EC 3.2.1.28). Catalysed by alpha,alpha-trehalase: treA (LI67_012700), treF (LI67_023110).
* UDP-glucose <=> alpha,alpha'-Trehalose 6-phosphate. UDP-glucose + alpha-D-Glucose 6-phosphate <=> UDP + alpha,alpha'-Trehalose 6-phosphate (R02737, EC 2.4.1.15). Catalysed by trehalose 6-phosphate synthase: LI67_012115.
* alpha,alpha'-Trehalose 6-phosphate <=> D-Glucose. H2O + alpha,alpha'-Trehalose 6-phosphate <=> D-Glucose + D-Glucose 6-phosphate (R00837, EC 3.2.1.122). Catalysed by maltose-6'-phosphate glucosidase: LI67_017905.
* UDP-glucose <=> Cellulose. UDP-glucose + Cellulose <=> UDP + Cellulose (R02889, EC 2.4.1.12). Catalysed by cellulose synthase (UDP-forming): bcsA (LI67_023200).
* D-Glucuronolactone <=> D-Glucarate. D-Glucuronolactone + NAD+ + 2 H2O <=> D-Glucarate + NADH + H+ (R02957, EC 1.2.1.3). Catalysed by aldehyde dehydrogenase (NAD+): LI67_003815.
* D-Glucarate <=> 5-Dehydro-4-deoxy-D-glucarate. D-Glucarate <=> 5-Dehydro-4-deoxy-D-glucarate + H2O (R02752, EC 4.2.1.40). Catalysed by glucarate dehydratase: gudD (LI67_019140).
* D-Glucarate <=> 2-Dehydro-3-deoxy-D-glucarate. D-Glucarate <=> 2-Dehydro-3-deoxy-D-glucarate + H2O (R08056, EC 4.2.1.40). Catalysed by glucarate dehydratase: gudD.
* 3-Dehydro-L-gulonate <=> 3-Dehydro-L-gulonate 6-phosphate. 3-Dehydro-L-gulonate + ATP <=> 3-Dehydro-L-gulonate 6-phosphate + ADP (R07127, EC 2.7.1.53). Catalysed by L-xylulokinase: LI67_001685.
* L-Xylulose <=> L-Xylulose 5-phosphate. ATP + L-Xylulose <=> ADP + L-Xylulose 5-phosphate (R01901, EC 2.7.1.53). Catalysed by L-xylulokinase: LI67_001685.
* O-Succinyl-L-homoserine <=> 2-Oxobutanoate. O-Succinyl-L-homoserine + H2O <=> 2-Oxobutanoate + Succinate + Ammonia (R00999, EC 2.5.1.48). Catalysed by cystathionine gamma-synthase: LI67_023800.
* O-Succinyl-L-homoserine <=> L-Homocysteine. O-Succinyl-L-homoserine + Hydrogen sulfide <=> L-Homocysteine + Succinate (R01288, EC 2.5.1.48). Catalysed by cystathionine gamma-synthase: LI67_023800.
* Indole-3-acetaldehyde <=> Indole-3-acetate. Indole-3-acetaldehyde + NAD+ + H2O <=> Indole-3-acetate + NADH + H+ (R02678, EC 1.2.1.3). Catalysed by aldehyde dehydrogenase (NAD+): LI67_003815.
* 3-Hydroxyanthranilate <=> Cinnavalininate. 2 3-Hydroxyanthranilate + 4 Oxygen <=> Cinnavalininate + 2 Superoxide + 2 Hydrogen peroxide + 2 H+ (R02670, EC 1.11.1.6). Catalysed by catalase: LI67_005525, katE (LI67_010140).
* Nicotinate D-ribonucleotide <=> Deamino-NAD+. Deamino-NAD+ + H2O <=> AMP + Nicotinate D-ribonucleotide (R03004, EC 3.6.1.22, 3.6.1.9). Catalysed by NAD+ diphosphatase: nudC (LI67_002045); nucleoside triphosphate diphosphatase: mazG.
* Nicotinate D-ribonucleotide <=> Nicotinate D-ribonucleoside. Nicotinate D-ribonucleotide + H2O <=> Nicotinate D-ribonucleoside + Orthophosphate (R03346, EC 3.1.3.5). Catalysed by 5'-nucleotidase: LI67_007130; 5'/3'-nucleotidase: surE; 5'-nucleotidase / UDP-sugar diphosphatase: ushA.
* Nicotinate D-ribonucleoside <=> Nicotinate. Nicotinate D-ribonucleoside + Orthophosphate <=> Nicotinate + alpha-D-Ribose 1-phosphate + H+ (R02295, EC 2.4.2.1). Catalysed by purine-nucleoside phosphorylase: deoD.
* NAD+ <=> NADP+. ATP + NAD+ <=> ADP + NADP+ (R00104, EC 2.7.1.23). Catalysed by NAD+ kinase: ppnK (LI67_018330).
* NAD+ <=> NADP+. NADPH + NAD+ + H+ <=> NADP+ + NADH + H+ (R13176, EC 7.1.1.1). Catalysed by proton-translocating NAD(P)+ transhydrogenase subunit beta: pntB (LI67_010900).
* dGDP <=> dGTP. dGTP + Pyruvate <=> dGDP + Phosphoenolpyruvate (R01858, EC 2.7.1.40). Catalysed by pyruvate kinase: LI67_010425, LI67_012325.
* dGDP <=> dGMP. ATP + dGMP <=> ADP + dGDP (R02090, EC 2.7.4.8). Catalysed by guanylate kinase: gmk.
* dCDP <=> dCMP. ATP + dCMP <=> ADP + dCDP (R01665, EC 2.7.4.25). Catalysed by CMP/dCMP kinase: cmk.
* L-Alanine <=> D-Alanine (R00401, EC 5.1.1.1). Catalysed by alanine racemase: alr (LI67_002485), LI67_012665.
* Formate <=> CO2. Formate + NAD+ <=> H+ + CO2 + NADH (R00519, EC 1.17.1.9). Catalysed by formate dehydrogenase major subunit: LI67_024170, LI67_024175; formate dehydrogenase iron-sulfur subunit: LI67_024180; formate dehydrogenase subunit gamma: LI67_024185.
* L-Citrulline <=> L-Arginine. L-Arginine + H2O <=> L-Citrulline + Ammonia (R00552, EC 3.5.3.6). Catalysed by arginine deiminase: LI67_003555.
* L-Arginine <=> D-Arginine (R00567, EC 5.1.1.10). Catalysed by amino-acid racemase: LI67_019375.
* Indole <=> L-Tryptophan. L-Serine + Indole <=> L-Tryptophan + H2O (R00674, EC 4.2.1.20). Catalysed by tryptophan synthase alpha chain: LI67_013305; tryptophan synthase beta chain: LI67_013310.
* Pyridoxamine phosphate <=> Pyridoxamine. ATP + Pyridoxamine <=> ADP + Pyridoxamine phosphate (R02493, EC 2.7.1.35). Catalysed by pyridoxine kinase: pdxK.
* D-Gluconic acid <=> 6-Phospho-D-gluconate. ATP + D-Gluconic acid <=> ADP + 6-Phospho-D-gluconate (R01737, EC 2.7.1.12). Catalysed by gluconokinase: gntK (LI67_002415).
* O-Phospho-L-serine <=> L-Cysteine. O-Phospho-L-serine + Hydrogen sulfide <=> L-Cysteine + Orthophosphate (R07274, EC 2.5.1.47). Catalysed by cysteine synthase: LI67_005990, LI67_017310.
* Thiamine <=> Thiamin monophosphate. ATP + Thiamine <=> ADP + Thiamin monophosphate (R02134, EC 2.7.1.89). Catalysed by thiamine kinase: thiK (LI67_009695).
* Thymidine <=> dTMP. ATP + Thymidine <=> ADP + dTMP (R01567, EC 2.7.1.21). Catalysed by thymidine kinase: LI67_013190.
* dTTP <=> dTMP. dTTP + H2O <=> dTMP + Diphosphate (R11323, EC 3.6.1.9). Catalysed by nucleoside triphosphate diphosphatase: mazG.
* dTMP <=> Thymine. dTMP + H2O <=> Thymine + 2-Deoxy-D-ribose 1-phosphate (R12956, EC 3.2.2.10). Catalysed by pyrimidine/purine-5'-nucleotide nucleosidase: LI67_019180.
* Thymidine <=> dTMP. dTMP + H2O <=> Thymidine + Orthophosphate (R01569, EC 3.1.3.5). Catalysed by 5'-nucleotidase: LI67_007130; 5'/3'-nucleotidase: surE; 5'-nucleotidase / UDP-sugar diphosphatase: ushA.
* 7,8-Diaminononanoate <=> 8-Amino-7-(carboxyamino)nonanoate. 7,8-Diaminononanoate + CO2 <=> 8-Amino-7-(carboxyamino)nonanoate (R12933, EC 6.3.3.3). Catalysed by dethiobiotin synthetase: bioD, LI67_011125.
* 3-Hydroxypimeloyl-CoA <=> 3-Oxopimeloyl-CoA. 3-Hydroxypimeloyl-CoA + NAD+ <=> 3-Oxopimeloyl-CoA + NADH + H+ (R05305, EC 1.1.1.35). Catalysed by 3-hydroxyacyl-CoA dehydrogenase / enoyl-CoA hydratase / 3-hydroxybutyryl-CoA epimerase: fadJ; 3-hydroxyacyl-CoA dehydrogenase / enoyl-CoA hydratase / 3-hydroxybutyryl-CoA epimerase / enoyl-CoA isomerase: fadB.
* 3-Oxopimeloyl-CoA <=> Glutaryl-CoA. 3-Oxopimeloyl-CoA + CoA <=> Glutaryl-CoA + Acetyl-CoA (R05586, EC 2.3.1.16). Catalysed by acetyl-CoA acyltransferase: fadI, fadA.
* Biotin <=> Biotinyl-5'-AMP. ATP + Biotin <=> Diphosphate + Biotinyl-5'-AMP (R01074, EC 6.3.4.15). Catalysed by BirA family transcriptional regulator, biotin operon repressor / biotin---[acetyl-CoA-carboxylase] ligase: LI67_023235.
* Biotinyl-5'-AMP <=> Holo-[carboxylase]. Biotinyl-5'-AMP + Apo-[carboxylase] <=> AMP + Holo-[carboxylase] (R05145, EC 6.3.4.15). Catalysed by BirA family transcriptional regulator, biotin operon repressor / biotin---[acetyl-CoA-carboxylase] ligase: LI67_023235.
* Allantoate <=> (S)-Ureidoglycine. Allantoate + H2O <=> (S)-Ureidoglycine + Ammonia + CO2 (R02423, EC 3.5.3.9). Catalysed by allantoate deiminase: LI67_009140.
* Urea <=> HCO3-. Urea + 2 H2O <=> HCO3- + 2 Ammonia (R13420, EC 3.5.1.5). Catalysed by urease subunit alpha: ureC (LI67_020795); urease subunit beta: ureB (LI67_020790); urease subunit gamma: ureA (LI67_020785).
* HCO3- <=> CO2. HCO3- + H+ <=> CO2 + H2O (R10092, EC 4.2.1.1). Catalysed by carbonic anhydrase: LI67_004835.
* Maltose <=> D-Glucose. Amylose + n D-Glucose <=> n Maltose (R05196, EC 2.4.1.25). Catalysed by 4-alpha-glucanotransferase: malQ.
* Tetrahydrobiopterin <=> 7,8-Dihydrobiopterin. Tetrahydrobiopterin + NADP+ <=> 7,8-Dihydrobiopterin + NADPH + H+ (R11765, EC 1.5.1.3). Catalysed by dihydrofolate reductase: folA.
* O-Acetyl-L-serine <=> S-Sulfo-L-cysteine. O-Acetyl-L-serine + Thiosulfate <=> S-Sulfo-L-cysteine + Acetate (R03132, EC 2.5.1.144). Catalysed by S-sulfo-L-cysteine synthase (O-acetyl-L-serine-dependent): cysM (LI67_017335).
* Tyramine <=> 4-Hydroxyphenylacetaldehyde. Tyramine + H2O + Oxygen <=> 4-Hydroxyphenylacetaldehyde + Ammonia + Hydrogen peroxide (R02382, EC 1.4.3.21). Catalysed by primary-amine oxidase: tynA.
* L-2,4-Diaminobutanoate <=> 1,3-Diaminopropane. L-2,4-Diaminobutanoate <=> 1,3-Diaminopropane + CO2 (R07650, EC 4.1.1.86). Catalysed by L-2,4-diaminobutyrate decarboxylase: LI67_015980.
* 1,3-Diaminopropane <=> 3-Aminopropanal. 1,3-Diaminopropane + Oxygen + H2O <=> 3-Aminopropanal + Ammonia + Hydrogen peroxide (R03139, EC 1.4.3.21). Catalysed by primary-amine oxidase: tynA.
* Reduced FMN <=> FMN. Reduced FMN + NADP+ <=> FMN + NADPH + H+ (R05706, EC 1.5.1.38). Catalysed by FMN reductase: LI67_008810.
* Reduced FMN <=> Prenylated FMNH2. Dimethylallyl phosphate + Reduced FMN <=> Prenylated FMNH2 + Orthophosphate (R11225, EC 2.5.1.129). Catalysed by flavin prenyltransferase: LI67_016740, LI67_018965.
* S-(Hydroxymethyl)glutathione <=> S-Formylglutathione. S-(Hydroxymethyl)glutathione + NAD+ <=> S-Formylglutathione + NADH + H+ (R06983, EC 1.1.1.284). Catalysed by S-(hydroxymethyl)glutathione dehydrogenase / alcohol dehydrogenase: LI67_015005.
* S-Formylglutathione <=> Formate. S-Formylglutathione + H2O <=> Formate + Glutathione (R00527, EC 3.1.2.12). Catalysed by S-formylglutathione hydrolase: LI67_016200.
* Molybdoenzyme molybdenum cofactor <=> Guanylyl molybdenum cofactor. Molybdoenzyme molybdenum cofactor + GTP <=> Guanylyl molybdenum cofactor + Diphosphate (R11581, EC 2.7.7.77). Catalysed by molybdenum cofactor guanylyltransferase: mobA (LI67_024370).
* Dopamine <=> 3,4-Dihydroxyphenylacetaldehyde. Dopamine + H2O + Oxygen <=> 3,4-Dihydroxyphenylacetaldehyde + Ammonia + Hydrogen peroxide (R04300, EC 1.4.3.21). Catalysed by primary-amine oxidase: tynA.
* Propanoate <=> Propanoyl-CoA. ATP + Propanoate + CoA <=> AMP + Diphosphate + Propanoyl-CoA (R00925, EC 6.2.1.1). Catalysed by acetyl-CoA synthetase: LI67_002590.
* Propanoate <=> Propanoyl phosphate. ATP + Propanoate <=> ADP + Propanoyl phosphate (R01353, EC 2.7.2.1, 2.7.2.15). Catalysed by acetate kinase: LI67_016640; propionate kinase: LI67_021105.
* D-Tagatose 6-phosphate <=> D-Tagatose 1,6-bisphosphate. D-Tagatose 6-phosphate + ATP <=> D-Tagatose 1,6-bisphosphate + ADP (R03236, EC 2.7.1.11). Catalysed by 6-phosphofructokinase 1: LI67_023905; 6-phosphofructokinase 2: LI67_010180.
* D-Tagatose 1,6-bisphosphate <=> D-Glyceraldehyde 3-phosphate. D-Tagatose 1,6-bisphosphate <=> Glycerone phosphate + D-Glyceraldehyde 3-phosphate (R01069, EC 4.1.2.40). Catalysed by tagatose 1,6-diphosphate aldolase GatY/KbaY: kbaY (LI67_021165).
* D-Tagatose 6-phosphate <=> D-Tagatose 1,6-bisphosphate. CTP + D-Tagatose 6-phosphate <=> CDP + D-Tagatose 1,6-bisphosphate (R03237, EC 2.7.1.11). Catalysed by 6-phosphofructokinase 1: LI67_023905; 6-phosphofructokinase 2: LI67_010180.
* D-Tagatose 6-phosphate <=> D-Tagatose 1,6-bisphosphate. UTP + D-Tagatose 6-phosphate <=> UDP + D-Tagatose 1,6-bisphosphate (R03238, EC 2.7.1.11). Catalysed by 6-phosphofructokinase 1: LI67_023905; 6-phosphofructokinase 2: LI67_010180.
* D-Tagatose 6-phosphate <=> D-Tagatose 1,6-bisphosphate. ITP + D-Tagatose 6-phosphate <=> IDP + D-Tagatose 1,6-bisphosphate (R03239, EC 2.7.1.11). Catalysed by 6-phosphofructokinase 1: LI67_023905; 6-phosphofructokinase 2: LI67_010180.
* Glycerone <=> Glycerol. Glycerol + NAD+ <=> Glycerone + NADH + H+ (R01034, EC 1.1.1.6). Catalysed by glycerol dehydrogenase: gldA (LI67_023780).
* 4-Aminobutyraldehyde <=> 4-Aminobutanoate. 4-Aminobutyraldehyde + NADP+ + H2O <=> 4-Aminobutanoate + NADPH + H+ (R01986, EC 1.2.1.3). Catalysed by aldehyde dehydrogenase (NAD+): LI67_003815.
* 4-Aminobutyraldehyde <=> 4-Aminobutanoate. 4-Aminobutyraldehyde + NAD+ + H2O <=> 4-Aminobutanoate + NADH + H+ (R02549, EC 1.2.1.19, 1.2.1.3). Catalysed by aldehyde dehydrogenase (NAD+): LI67_003815; aminobutyraldehyde dehydrogenase: LI67_013795.
* N-Methylputrescine <=> 1-Methylpyrrolinium. N-Methylputrescine + Oxygen + H+ <=> 1-Methylpyrrolinium + Hydrogen peroxide + Ammonia (R04027, EC 1.4.3.21). Catalysed by primary-amine oxidase: tynA.
* Putrescine <=> N-Acetylputrescine. Acetyl-CoA + Putrescine <=> CoA + N-Acetylputrescine (R01154, EC 2.3.1.57). Catalysed by diamine N-acetyltransferase: LI67_015640.
* Putrescine <=> 4-Aminobutyraldehyde. Putrescine + 2-Oxoglutarate <=> 4-Aminobutyraldehyde + L-Glutamate (R01155, EC 2.6.1.82). Catalysed by putrescine aminotransferase: LI67_020875.
* 3,4-Dihydroxymandelaldehyde <=> 3,4-Dihydroxyphenylethyleneglycol. 3,4-Dihydroxyphenylethyleneglycol + NAD+ <=> 3,4-Dihydroxymandelaldehyde + NADH + H+ (R04880, EC 1.1.1.1). Catalysed by S-(hydroxymethyl)glutathione dehydrogenase / alcohol dehydrogenase: LI67_015005; acetaldehyde dehydrogenase / alcohol dehydrogenase: LI67_013195; alcohol dehydrogenase, propanol-preferring: adhP.
* Creatinine <=> N-Methylhydantoin. Creatinine + H2O <=> N-Methylhydantoin + Ammonia (R02922, EC 3.5.4.21). Catalysed by cytosine/creatinine deaminase: LI67_022420.
* L-Glutamate 5-semialdehyde <=> L-Glutamate. L-Glutamate 5-semialdehyde + NAD+ + H2O <=> L-Glutamate + NADH + H+ (R00245, EC 1.2.1.88). Catalysed by RHH-type transcriptional regulator, proline utilization regulon repressor / proline dehydrogenase / delta 1-pyrroline-5-carboxylate dehydrogenase: putA.
* 3'-Phosphoadenylyl sulfate <=> Adenylyl sulfate. 3'-Phosphoadenylyl sulfate + H2O <=> Adenylyl sulfate + Orthophosphate (R00508, EC 3.1.3.7). Catalysed by 3'(2'), 5'-bisphosphate nucleotidase: LI67_003320.
* Lactose <=> alpha-D-Glucose + D-Galactose. Lactose + H2O <=> alpha-D-Glucose + D-Galactose (R01678, EC 3.2.1.23). Catalysed by beta-galactosidase: lacZ (LI67_006060), lacZ (LI67_016900).
* Raffinose <=> Sucrose. Raffinose + H2O <=> D-Galactose + Sucrose (R01103, EC 3.2.1.22). Catalysed by alpha-galactosidase: LI67_024135.
* Raffinose <=> Melibiose. Raffinose + H2O <=> Melibiose + D-Fructose (R02410, EC 3.2.1.26). Catalysed by beta-fructofuranosidase: LI67_014330.
* Melibiose <=> D-Glucose. Melibiose + H2O <=> D-Galactose + D-Glucose (R01101, EC 3.2.1.22). Catalysed by alpha-galactosidase: LI67_024135.
* Stachyose <=> D-Gal alpha 1->6D-Gal alpha 1->6D-Glucose. Stachyose + H2O <=> D-Gal alpha 1->6D-Gal alpha 1->6D-Glucose + D-Fructose (R03635, EC 3.2.1.26). Catalysed by beta-fructofuranosidase: LI67_014330.
* D-Gal alpha 1->6D-Gal alpha 1->6D-Glucose <=> D-Galactose. D-Gal alpha 1->6D-Gal alpha 1->6D-Glucose + H2O <=> D-Galactose + Melibiose (R05549, EC 3.2.1.22). Catalysed by alpha-galactosidase: LI67_024135.
* Raffinose <=> Stachyose. Stachyose + H2O <=> Raffinose + D-Galactose (R03634, EC 3.2.1.22). Catalysed by alpha-galactosidase: LI67_024135.
* sn-Glycerol 3-phosphate <=> Glycerol. ATP + Glycerol <=> ADP + sn-Glycerol 3-phosphate (R00847, EC 2.7.1.30). Catalysed by glycerol kinase: glpK (LI67_023860).
* sn-Glycerol 3-phosphate <=> Glycerone phosphate. sn-Glycerol 3-phosphate + FAD <=> Glycerone phosphate + FADH2 (R00848, EC 1.1.5.3). Catalysed by glycerol-3-phosphate dehydrogenase subunit C: glpC (LI67_016475).
* sn-Glycerol 3-phosphate <=> 1-Acyl-sn-glycerol 3-phosphate. Acyl phosphate + sn-Glycerol 3-phosphate <=> 1-Acyl-sn-glycerol 3-phosphate + Orthophosphate (R12241, EC 2.3.1.275). Catalysed by acyl phosphate:glycerol-3-phosphate acyltransferase: LI67_020770.
* 1-Organyl-2-lyso-sn-glycero-3-phosphocholine <=> 1-Radyl-2-acyl-sn-glycero-3-phosphocholine. 1-Radyl-2-acyl-sn-glycero-3-phosphocholine + H2O <=> 1-Organyl-2-lyso-sn-glycero-3-phosphocholine + Carboxylate (R07387, EC 3.1.1.4). Catalysed by phospholipase A1/A2: LI67_023405.
* 1,2-Diacyl-sn-glycerol <=> Phosphatidate. ATP + 1,2-Diacyl-sn-glycerol <=> ADP + Phosphatidate (R02240, EC 2.7.1.107). Catalysed by diacylglycerol kinase (ATP): LI67_002430.
* N-Acetyl-D-glucosamine 6-phosphate <=> D-Glucosamine 6-phosphate. N-Acetyl-D-glucosamine 6-phosphate + H2O <=> D-Glucosamine 6-phosphate + Acetate (R02059, EC 3.5.1.25). Catalysed by N-acetylglucosamine-6-phosphate deacetylase: nagA (LI67_007140).
* 3-(Methylthio)propanoate <=> 1,2-Dihydroxy-5-(methylthio)pent-1-en-3-one. 1,2-Dihydroxy-5-(methylthio)pent-1-en-3-one + Oxygen <=> 3-(Methylthio)propanoate + Formate + CO (R07363, EC 1.13.11.53). Catalysed by 1,2-dihydroxy-3-keto-5-methylthiopentene dioxygenase: LI67_006860.
* Lactosylceramide <=> Globotriaosylceramide. H2O + Globotriaosylceramide <=> D-Galactose + Lactosylceramide (R05961, EC 3.2.1.22). Catalysed by alpha-galactosidase: LI67_024135.
* Globotriaosylceramide <=> Globoside. H2O + Globoside <=> N-Acetyl-D-galactosamine + Globotriaosylceramide (R05963, EC 3.2.1.52). Catalysed by hexosaminidase: LI67_003515.
* GM3 <=> GM2. GM2 + H2O <=> GM3 + N-Acetyl-D-galactosamine (R06004, EC 3.2.1.52). Catalysed by hexosaminidase: LI67_003515.
